Transport, Outer Membrane in an organism or community that the file does not name
Subsystem of SRR9205626.asm1 (Gibbons-Lab/2021_microbiome_course_data), a genome-scale metabolic model of an organism or community that the file does not name. It holds 46 reactions and 7 genes.
The model file names no subsystems; reactions are grouped by the subsystem or pathway that their identifiers have in BiGG, VMH, KEGG or MetaCyc, so a group may be only a fragment of its pathway.

1. 1,4-alpha-D-glucan transport via diffusion (extracellular to periplasm) irreversible (14GLUCANtexi), EC 2.4.1.161
   1,4-alpha-D-glucan [extracellular space] => 1,4-alpha-D-glucan [periplasm]

2. 2 5 diketo D gluconate transport via diffusion  extracellular to periplasm (25DKGLCNtex)
   2,5-diketo-D-gluconate [extracellular space] <=> 2,5-diketo-D-gluconate [periplasm]

3. Ketogluconate transport via diffusion  extracellular to periplasm (2DHGLCNtex)
   2-Dehydro-D-gluconate [extracellular space] <=> 2-Dehydro-D-gluconate [periplasm]

4. 3-methylbutanoic acid transport via diffusion (extracellular to periplasm) (3MBtex)
   3-Methylbutanoic acid [extracellular space] <=> 3-Methylbutanoic acid [periplasm]

5. 4 Oxopentanoate transport via diffusion (4OXPTNtex)
   4 Oxopentanoate [extracellular space] <=> 4 Oxopentanoate [periplasm]

6. Ampicilin transport  extracellular (APCtex)
   Ampicillin [extracellular space] <=> Ampicillin [periplasm]

7. L Carnosine transport via diffusion  extracellular to periplasm (CARNtex)
   L-Carnosine [extracellular space] <=> L-Carnosine [periplasm]

8. Chloramphenicol transport via TolC system (CMtpp)
   Chloramphenicol [periplasm] + H+ [periplasm] => Chloramphenicol [extracellular space] + H+ [cytosol]
   Genes: k141_96_8 or (k141_106_13 and k141_73_29) or (k141_106_13 and k141_13_26 and k141_73_29)

9. Co transport via diffusion (extracellular to periplasm) (COt_1)
   Carbon monoxide [extracellular space] <=> Carbon monoxide [periplasm]
   Genes: none (spontaneous)

10. Doxorubicin transport via TolC system (DOXRBCNtpp)
   Doxorubicin [periplasm] + H+ [periplasm] => Doxorubicin [extracellular space] + H+ [cytosol]
   Genes: k141_106_13 and k141_73_29

11. Ferric-dicitrate transport via ton system (extracellular) (FE3DCITtonex)
   Fe(III)dicitrate [extracellular space] + H+ [periplasm] => Fe(III)dicitrate [periplasm] + H+ [cytosol]
   Genes: k141_51_47

12. Fe-enterobactin transport via ton system (extracellular) (FEENTERtonex)
   Fe-enterobactin [extracellular space] + H+ [periplasm] => Fe-enterobactin [periplasm] + H+ [cytosol]
   Genes: k141_51_57

13. Fusidic acid transport via TolC system (FUSAtpp)
   Fusidic acid [periplasm] + H+ [periplasm] => Fusidic acid [extracellular space] + H+ [cytosol]
   Genes: k141_106_13 and k141_73_29

14. Glutarate transport via diffusion  extracellular to periplasm (GLUTARtex)
   Glutarate [extracellular space] <=> Glutarate [periplasm]

15. Bicarbonate transport via diffusion (extracellular to periplasm) (HCO3tex)
   Bicarbonate [extracellular space] <=> Bicarbonate [periplasm]

16. Heptanoate transport via diffusion  extracellular to periplasm (HPAtexi)
   Heptanoate [extracellular space] => Heptanoate [periplasm]

17. Maltohexaose transport via diffusion (extracellular to periplasm) irreversible (MALTHXtexi)
   Maltohexaose [extracellular space] => Maltohexaose [periplasm]

18. MaltoseMaltotriose transport via diffusion (extracellular to periplasm) irreversible (MALTtexi)
   Maltose [extracellular space] => Maltose [periplasm]

19. 1-O-methyl-Beta-D-glucuronate via diffusion (extracellular) (METGLCURtex)
   1-O-methyl-Beta-D-glucuronate [extracellular space] <=> 1-O-methyl-Beta-D-glucuronate [periplasm]

20. M xylene  outer membrane porin transport (M_Xylt1)
   M-Xylene [extracellular space] <=> M-Xylene [periplasm]

21. Nitrogen exchange, diffusion (extra-organism to periplasm) (N2tex)
   Nitrogen [extracellular space] <=> Nitrogen [periplasm]

22. 1  Phenyldecanoic acid transport via diffusion  extracellular to periplasm (PHEDCAtexi)
   10 Phenyldecanoic acid [extracellular space] => 10 Phenyldecanoic acid [periplasm]

23. 7 Phenylheptanoic acid transport via diffusion  extracellular to periplasm (PHEHPAtexi)
   7 Phenylheptanoic acid [extracellular space] => 7 Phenylheptanoic acid [periplasm]

24. 6 Phenylhexanoic transport via diffusion  extracellular to periplasm (PHEHXAtexi)
   6 Phenylhexanoic acid [extracellular space] => 6 Phenylhexanoic acid [periplasm]

25. 9 Phenylnonanoic acid transport via diffusion  extracellular to periplasm (PHENONAtexi)
   9 Phenylnonanoic acid [extracellular space] => 9 Phenylnonanoic acid [periplasm]

26. 8 Phenyloctanoic acid transport via diffusion  extracellular to periplasm (PHEOCTAtexi)
   8 Phenyloctanoic acid [extracellular space] => 8 Phenyloctanoic acid [periplasm]

27. 5 Phenylvaleric acid transport via diffusion  extracellular to periplasm (PHEPTtexi)
   5 phenylvaleric acid [extracellular space] => 5 phenylvaleric acid [periplasm]

28. Pentanoate transport via diffusion (extracellular to periplasm) (PTAtex)
   Pentanoate [extracellular space] <=> Pentanoate [periplasm]

29. P xylene  outer membrane porin transport (P_Xylt1)
   P-methyltoluene [extracellular space] <=> P-methyltoluene [periplasm]

30. R 3 Hydroxy acid transport diffusion C50  extracellular to periplasm (RHA50tex)
   3 Hydroxypentanoic acid [periplasm] <=> 3 Hydroxypentanoic acid [extracellular space]

31. R 3 Hydroxy acid transport diffusion C70  extracellular to periplasm (RHA70tex)
   3 hydroxyheptanoic acid [periplasm] <=> 3 hydroxyheptanoic acid [extracellular space]

32. R 3 Hydroxyphenyl acid transport diffusion C100  extracellularperiplasm (RHAP100tex)
   3 Hydroxy 10 phenyldecanoic acid [periplasm] <=> 3 Hydroxy 10 phenyldecanoic acid [extracellular space]

33. R 3 Hydroxyphenyl acid transport diffusion C50  extracellularperiplasm (RHAP50tex)
   3 Hydroxy 5 phenylpentanoic acic [periplasm] <=> 3 Hydroxy 5 phenylpentanoic acic [extracellular space]

34. R 3 Hydroxyphenyl acid transport diffusion C60  extracellularperiplasm (RHAP60tex)
   3 Hydroxy 6 phenylhexanoic acid [periplasm] <=> 3 Hydroxy 6 phenylhexanoic acid [extracellular space]

35. R 3 Hydroxyphenyl acid transport diffusion C70  extracellularperiplasm (RHAP70tex)
   3 Hydroxy 7 phenylheptanoic acid [periplasm] <=> 3 Hydroxy 7 phenylheptanoic acid [extracellular space]

36. R 3 Hydroxyphenyl acid transport diffusion C80  extracellularperiplasm (RHAP80tex)
   3 Hydroxy 8 phenyloctanoic acid [periplasm] <=> 3 Hydroxy 8 phenyloctanoic acid [extracellular space]

37. R 3 Hydroxyphenyl acid transport diffusion C90  extracellularperiplasm (RHAP90tex)
   3 Hydroxy 9 phenylnonanoic acid [periplasm] <=> 3 Hydroxy 9 phenylnonanoic acid [extracellular space]

38. Salmochelin S4 Fe III transport via ton system extracellular (SALCHS4FEtonex)
   H+ [periplasm] + Salmochelin-S4-Fe-III [extracellular space] => H+ [cytosol] + Salmochelin-S4-Fe-III [periplasm]
   Genes: k141_51_47

39. Siroheme ton dependend transport system  extracellular to periplasm (SHEMEtonex)
   H+ [periplasm] + Siroheme [extracellular space] => H+ [cytosol] + Siroheme [periplasm]
   Genes: k141_68_42

40. Trinitrotoluene transport via diffusion  extracellular to periplasm  irreversible (TNTtex)
   2 4 6 Trinitrotoluene [extracellular space] => 2 4 6 Trinitrotoluene [periplasm]

41. Toluene  outer membrane porin transport (TOLtex)
   Toluene [extracellular space] <=> Toluene [periplasm]

42. Tetracycline transport via TolC system (TTRCYCtpp)
   H+ [periplasm] + Tetracycline [periplasm] => H+ [cytosol] + Tetracycline [extracellular space]
   Genes: k141_96_8 or (k141_106_13 and k141_73_29) or (k141_106_13 and k141_13_26 and k141_73_29)

43. Novobiocin transport via diffusion (extracellular to periplasm) (NOVBCNtex)
   Novobiocin [extracellular space] <=> Novobiocin [periplasm]
   Genes: none (spontaneous)

44. Novobiocin transport via TolC system (NOVBCNtpp)
   H+ [periplasm] + Novobiocin [periplasm] => H+ [cytosol] + Novobiocin [extracellular space]
   Genes: k141_106_13 and k141_73_29

45. Protoheme transport irreversible out via diffusion (periplasm to extracellular) (PHEMEtiex)
   Protoheme [periplasm] => Protoheme [extracellular space]

46. Heme ton dependend transport system  extracellular to periplasm (PHEMEtonex)
   H+ [periplasm] + Protoheme [extracellular space] => H+ [cytosol] + Protoheme [periplasm]
   Genes: k141_68_42